# Peptidoglycan biosynthesis - Chlamydia trachomatis L1/224
KEGG pathway ctlx00550
Organism: Chlamydia trachomatis L1/224 (Prokaryotes > Bacteria > Chlamydiota > Chlamydia)
Derived from the reference map by orthology, which does not show that the pathway is active here.
Class: Metabolism > Glycan biosynthesis and metabolism

## Reactions
  UDP-N-acetyl-alpha-D-glucosamine => UDP-N-acetyl-3-(1-carboxyvinyl)-D-glucosamine. Phosphoenolpyruvate + UDP-N-acetyl-alpha-D-glucosamine <=> UDP-N-acetyl-3-(1-carboxyvinyl)-D-glucosamine + Orthophosphate (R00660, EC 2.5.1.7). Catalysed by UDP-N-acetylglucosamine 1-carboxyvinyltransferase: L1224_00475.
  UDP-N-acetyl-3-(1-carboxyvinyl)-D-glucosamine => UDP-N-acetylmuramate. UDP-N-acetylmuramate + NAD+ <=> UDP-N-acetyl-3-(1-carboxyvinyl)-D-glucosamine + NADH + H+ (R03191, EC 1.3.1.98). Catalysed by UDP-N-acetylmuramate dehydrogenase: L1224_00885.
  UDP-N-acetylmuramoyl-L-alanine => UDP-N-acetylmuramoyl-L-alanyl-D-glutamate. ATP + UDP-N-acetylmuramoyl-L-alanine + D-Glutamate <=> ADP + Orthophosphate + UDP-N-acetylmuramoyl-L-alanyl-D-glutamate (R02783, EC 6.3.2.9). Catalysed by UDP-N-acetylmuramoylalanine--D-glutamate ligase: L1224_00807.
  UDP-N-acetylmuramoyl-L-alanyl-gamma-D-glutamyl-L-lysine + D-Alanyl-D-alanine => UDPMurNAc(oyl-L-Ala-D-gamma-Glu-L-Lys-D-Ala-D-Ala). ATP + UDP-N-acetylmuramoyl-L-alanyl-gamma-D-glutamyl-L-lysine + D-Alanyl-D-alanine <=> ADP + Orthophosphate + UDPMurNAc(oyl-L-Ala-D-gamma-Glu-L-Lys-D-Ala-D-Ala) (R04573, EC 6.3.2.10). Catalysed by UDP-N-acetylmuramoyl-tripeptide--D-alanyl-D-alanine ligase: L1224_00805.
  UDPMurNAc(oyl-L-Ala-D-gamma-Glu-L-Lys-D-Ala-D-Ala) + di-trans,poly-cis-Undecaprenyl phosphate => MurAc(oyl-L-Ala-D-gamma-Glu-L-Lys-D-Ala-D-Ala)-diphospho-undecaprenol. UDPMurNAc(oyl-L-Ala-D-gamma-Glu-L-Lys-D-Ala-D-Ala) + di-trans,poly-cis-Undecaprenyl phosphate <=> UMP + MurAc(oyl-L-Ala-D-gamma-Glu-L-Lys-D-Ala-D-Ala)-diphospho-undecaprenol (R05629, EC 2.7.8.13). Catalysed by phospho-N-acetylmuramoyl-pentapeptide-transferase: L1224_00806.
  MurAc(oyl-L-Ala-D-gamma-Glu-L-Lys-D-Ala-D-Ala)-diphospho-undecaprenol => Undecaprenyl-diphospho-N-acetylmuramoyl-(N-acetylglucosamine)-L-alanyl-gamma-D-glutamyl-L-lysyl-D-alanyl-D-alanine. MurAc(oyl-L-Ala-D-gamma-Glu-L-Lys-D-Ala-D-Ala)-diphospho-undecaprenol + UDP-N-acetyl-alpha-D-glucosamine <=> Undecaprenyl-diphospho-N-acetylmuramoyl-(N-acetylglucosamine)-L-alanyl-gamma-D-glutamyl-L-lysyl-D-alanyl-D-alanine + UDP (R05662, EC 2.4.1.227). Catalysed by UDP-N-acetylglucosamine--N-acetylmuramyl-(pentapeptide) pyrophosphoryl-undecaprenol N-acetylglucosamine transferase: L1224_00810.
  UDP-N-acetylmuramoyl-L-alanyl-D-glutamate => UDP-N-acetylmuramoyl-L-alanyl-gamma-D-glutamyl-meso-2,6-diaminopimelate. ATP + UDP-N-acetylmuramoyl-L-alanyl-D-glutamate + meso-2,6-Diaminoheptanedioate <=> ADP + Orthophosphate + UDP-N-acetylmuramoyl-L-alanyl-gamma-D-glutamyl-meso-2,6-diaminopimelate (R02788, EC 6.3.2.13). Catalysed by UDP-N-acetylmuramoyl-L-alanyl-D-glutamate--2,6-diaminopimelate ligase: L1224_00274.
  UDP-N-acetylmuramoyl-L-alanyl-gamma-D-glutamyl-meso-2,6-diaminopimelate + D-Alanyl-D-alanine => UDP-N-acetylmuramoyl-L-alanyl-D-glutamyl-6-carboxy-L-lysyl-D-alanyl-D-alanine. ATP + UDP-N-acetylmuramoyl-L-alanyl-gamma-D-glutamyl-meso-2,6-diaminopimelate + D-Alanyl-D-alanine <=> ADP + Orthophosphate + UDP-N-acetylmuramoyl-L-alanyl-D-glutamyl-6-carboxy-L-lysyl-D-alanyl-D-alanine (R04617, EC 6.3.2.10). Catalysed by UDP-N-acetylmuramoyl-tripeptide--D-alanyl-D-alanine ligase: L1224_00805.
  UDP-N-acetylmuramoyl-L-alanyl-D-glutamyl-6-carboxy-L-lysyl-D-alanyl-D-alanine + di-trans,poly-cis-Undecaprenyl phosphate => Undecaprenyl-diphospho-N-acetylmuramoyl-L-alanyl-D-glutamyl-meso-2,6-diaminopimeloyl-D-alanyl-D-alanine. UDP-N-acetylmuramoyl-L-alanyl-D-glutamyl-6-carboxy-L-lysyl-D-alanyl-D-alanine + di-trans,poly-cis-Undecaprenyl phosphate <=> UMP + Undecaprenyl-diphospho-N-acetylmuramoyl-L-alanyl-D-glutamyl-meso-2,6-diaminopimeloyl-D-alanyl-D-alanine (R05630, EC 2.7.8.13). Catalysed by phospho-N-acetylmuramoyl-pentapeptide-transferase: L1224_00806.
  Undecaprenyl-diphospho-N-acetylmuramoyl-L-alanyl-D-glutamyl-meso-2,6-diaminopimeloyl-D-alanyl-D-alanine => Undecaprenyl-diphospho-N-acetylmuramoyl-(N-acetylglucosamine)-L-alanyl-D-glutamyl-meso-2,6-diaminopimeloyl-D-alanyl-D-alanine. Undecaprenyl-diphospho-N-acetylmuramoyl-L-alanyl-D-glutamyl-meso-2,6-diaminopimeloyl-D-alanyl-D-alanine + UDP-N-acetyl-alpha-D-glucosamine <=> Undecaprenyl-diphospho-N-acetylmuramoyl-(N-acetylglucosamine)-L-alanyl-D-glutamyl-meso-2,6-diaminopimeloyl-D-alanyl-D-alanine + UDP (R05032, EC 2.4.1.227). Catalysed by UDP-N-acetylglucosamine--N-acetylmuramyl-(pentapeptide) pyrophosphoryl-undecaprenol N-acetylglucosamine transferase: L1224_00810.
  UDP-N-acetyl-3-(1-carboxyvinyl)-D-glucosamine => UDP-N-acetylmuramate. UDP-N-acetylmuramate + NADP+ <=> UDP-N-acetyl-3-(1-carboxyvinyl)-D-glucosamine + NADPH + H+ (R03192, EC 1.3.1.98). Catalysed by UDP-N-acetylmuramate dehydrogenase: L1224_00885.
  D-Alanine <=> D-Alanyl-D-alanine. ATP + 2 D-Alanine <=> ADP + Orthophosphate + D-Alanyl-D-alanine (R01150, EC 6.3.2.4). Catalysed by D-alanine-D-alanine ligase: L1224_00811.
  trans,trans-Farnesyl diphosphate => di-trans,poly-cis-Undecaprenyl diphosphate. trans,trans-Farnesyl diphosphate + 8 Isopentenyl diphosphate <=> di-trans,poly-cis-Undecaprenyl diphosphate + 8 Diphosphate (R06447, EC 2.5.1.31). Catalysed by undecaprenyl diphosphate synthase: L1224_00470.

## Other genes on the map
  L1224_00809: cell wall shape-determining protein [K03588; EC 2.4.99.28]
  L1224_00767: cell wall shape-determining protein [K05837; EC 2.4.99.28]
  L1224_00275: peptidoglycan synthase FtsI [K03587; EC 3.4.16.4]
  L1224_00579: D-alanyl-D-alanine carboxypeptidase fraction C [K07258; EC 3.4.16.4]
